AGORA2 Acinetobacter baumannii AB 2009 04 02 7: Fructose and mannose metabolism
Organism: Acinetobacter baumannii AB 2009 04 02 7
3 reactions and 4 genes.

reaction | equation | compartment | EC | gene rule | PMID
D-Fructose 1-Phosphate D-Glyceraldehyde-3-Phosphate-Lyase | D-Fructose 1-phosphate <=> Dihydroxyacetone phosphate + D-Glyceraldehyde | cytosol | 4.1.2.13 | B760_RS0110305 | -
Phosphomannomutase | D-Mannose 1-phosphate <=> D-Mannose 6-phosphate | cytosol | 5.4.2.8 | B760_RS0106805 or B760_RS0111600 | -
Mannose-6-Phosphate Isomerase | D-Mannose 6-phosphate <=> D-Fructose 6-phosphate | cytosol | 5.3.1.8 | B760_RS0108870 | -

Genes: B760_RS0110305, B760_RS0108870, B760_RS0106805, B760_RS0111600